One subsystem of 445970.5 (emmamglass/ProbioticsAndWomensHealth), a genome-scale metabolic model of Alistipes putredinis DSM 17216: 12 reactions and 10 genes.
The model file names no subsystems; reactions are grouped by the subsystem or pathway that their identifiers have in BiGG, VMH, KEGG or MetaCyc, so a group may be only a fragment of its pathway.
Identifiers like afd:Alfi_1990 are KEGG genes, often of other species, which seem to stand in for this genome's matching genes.

reaction | equation | compartment | EC | gene rule | PMID
RXN-6321 | 5-Formyltetrahydrofolate + H+ => 5-10-Methenyltetrahydrofolate + H2O | cytosol | 2.1.2.10 | afd:Alfi_1990 | -
5-Formiminotetrahydrofolate ammonia-lyase (cyclizing) | 5-Formiminotetrahydrofolate + 2 H+ <=> NH3 + 5-10-Methenyltetrahydrofolate | cytosol | 4.3.1.4 | afd:Alfi_3019 | -
N2-Formyl-N1-(5-phospho-D-ribosyl)glycinamide formyltransferase | 2 H+ + Tetrahydrofolate + N-Formyl-GAR <=> H2O + 5-10-Methenyltetrahydrofolate + GAR | cytosol | 2.1.2.2 | afd:Alfi_2329 | -
Methenyltetrahydrofolate Cyclohydrolase | H+ + 10-Formyltetrahydrofolate <=> H2O + 5-10-Methenyltetrahydrofolate | cytosol | 3.5.4.9 | ash:AL1_30700 | -
Methylenetetrahydrofolate Dehydrogenase (Nadp+) | NADPH + 5-10-Methenyltetrahydrofolate <=> NADP + 5-10-Methylenetetrahydrofolate | cytosol | 1.5.1.5 | ash:AL1_30700 | -
5-Methyltetrahydrofolate:Nad+ Oxidoreductase | NADH + H+ + 5-10-Methylenetetrahydrofolate <=> 5-Methyltetrahydrofolate + NAD | cytosol | 1.5.1.20 | ada:A5CPEGH6_06970 | -
5,10-methylenetetrahydrofolate reductase (FADH)-(NADP) | NADPH + H+ + 5-10-Methylenetetrahydrofolate <=> NADP + 5-Methyltetrahydrofolate | cytosol | 1.5.1.20 | ada:A5CPEGH6_06970 | -
5-Formyltetrahydrofolate:L-glutamate N-formiminotransferase | L-Glutamate + 5-Formyltetrahydrofolate => N-Formyl-L-glutamate + H+ + Tetrahydrofolate | cytosol | 2.1.2.5 | afd:Alfi_3019 | -
10-Formyltetrahydrofolate:L-methionyl-tRNA N-formyltransferase | L-Methionyl-tRNA + 10-Formyltetrahydrofolate <=> N-Formylmethionyl-tRNA + H+ + Tetrahydrofolate | cytosol | 2.1.2.9 | ash:AL1_06860 or tmr:Tmar_0918 | -
Formate--Tetrahydrofolate Ligase | ATP + Formate + Tetrahydrofolate <=> ADP + Phosphate + 10-Formyltetrahydrofolate | cytosol | 6.3.4.3 | asac:ATHSA_0965 or pdi:BDI_1014 | -
5,6,7,8-Tetrahydrofolate:NADP+ oxidoreductase | NADP + Tetrahydrofolate <=> NADPH + H+ + Dihydrofolate | cytosol | 1.5.1.3 | - | -
5-Formyltetrahydrofolate Cyclo-Ligase | ATP + 5-Formyltetrahydrofolate => ADP + Phosphate + 5-10-Methenyltetrahydrofolate | cytosol | 6.3.3.2 | afd:Alfi_2239 | -

Subsystem: One carbon pool by folate